De Novo Triacylglycerol Biosynthesis TG(i-20:0/12:0/i-16:0) (SMP0039888, PW040792)

Organism: Homo sapiens
Category: Metabolic

Description:
A triglyceride (TG, triacylglycerol, TAG, or triacylglyceride) is an ester derived from glycerol and three fatty acids. Triglycerides are the main constituents of body fat in humans and other animals, as well as vegetable fat. They are also present in the blood to enable the bidirectional transference of adipose fat and blood glucose from the liver, and are a major component of human skin oils. (Wikipedia) De novo biosynthesis of triglycerides is also known as the phosphatidic acid pathway, and it is mainly associated with the liver and adipose tissue. All membrane-localized enzymes are coloured dark green in the image. First, dihydroxyacetone phosphate (or glycerone phosphate) from glycolysis is used by the cytosolic enzyme glycerol-3-phosphate dehydrogenase [NAD(+)] to synthesize sn-glycerol 3-phosphate. Second, the mitochondrial outer membrane enzyme glycerol-3-phosphate acyltransferase esterifies an acyl-group to the sn-1 position of sn-glycerol 3-phosphate to form 1-acyl-sn-glycerol 3-phosphate (lysophosphatidic acid or LPA). The next three steps are localized to the endoplasmic reticulum membrane. The enzyme 1-acyl-sn-glycerol-3-phosphate acyltransferase converts LPA into phosphatidic acid (1,2-diacyl-sn-glycerol 3-phosphate) by esterifying an acyl-group to the sn-2 position of the glycerol backbone. Next, magnesium-dependent phosphatidate phosphatase catalyzes the conversion of phosphatidic acid into diacylglycerol. Last, the enzyme diacylglycerol O-acyltransferase synthesizes triacylglycerol from diacylglycerol and a fatty acyl-CoA.

Reactions:
1. NADH + Dihydroxyacetone phosphate + Hydrogen Ion => NAD + Glycerol 3-phosphate; catalyst: Glycerol-3-phosphate dehydrogenase [NAD(+)], cytoplasmic (GPD1)
2. Isoeicosanoyl-CoA + Glycerol 3-phosphate => Coenzyme A + LPA(i-20:0/0:0); catalyst: Glycerol-3-phosphate acyltransferase 1, mitochondrial (GPAM)
3. LPA(i-20:0/0:0) + Lauroyl-CoA => Coenzyme A + PA(i-20:0/12:0); catalyst: 1-acyl-sn-glycerol-3-phosphate acyltransferase alpha (AGPAT1)
4. Water + PA(i-20:0/12:0) => DG(i-20:0/12:0/0:0) + Phosphate; catalyst: Phosphatidate phosphatase LPIN1 (LPIN1)
5. Isohexadecanoyl-CoA + DG(i-20:0/12:0/0:0) => Coenzyme A + TG(i-20:0/12:0/i-16:0); catalyst: Diacylglycerol O-acyltransferase 1 (DGAT1)

Linked pathways:
Glycolysis via Dihydroxyacetone phosphate

Proteins:
Glycerol-3-phosphate acyltransferase 1, mitochondrial (GPAM, Q9HCL2); Glycerol-3-phosphate dehydrogenase [NAD(+)], cytoplasmic (GPD1, P21695); 1-acyl-sn-glycerol-3-phosphate acyltransferase alpha (AGPAT1, Q99943); Diacylglycerol O-acyltransferase 1 (DGAT1, O75907); Phosphatidate phosphatase LPIN1 (LPIN1, Q14693)

Metabolites:
Coenzyme A; DG(i-20:0/12:0/0:0); Dihydroxyacetone phosphate; Glycerol 3-phosphate; Hydrogen Ion; Isoeicosanoyl-CoA; Isohexadecanoyl-CoA; LPA(i-20:0/0:0); Lauroyl-CoA; NAD; NADH; PA(i-20:0/12:0); Phosphate; TG(i-20:0/12:0/i-16:0); Water

References:
PMID 18238778, PMID 21873652, PMID 16214399, PMID 8944226, PMID 24549054, PMID 7772607, PMID 14702039, PMID 17974005